Cardiolipin Biosynthesis CL(22:6(4Z,7Z,10Z,13Z,16Z,19Z)/16:0/14:0/18:1(9Z)) (SMP0234187)

Organism: Homo sapiens
Category: Metabolite Pathway / Metabolic

Description:
Cardiolipin (CL) is an important component of the inner mitochondrial membrane where it constitutes about 20% of the total lipid composition. It is essential for the optimal function of numerous enzymes that are involved in mitochondrial energy metabolism (Wikipedia). Cardiolipin biosynthesis occurs mainly in the mitochondria, but there also exists an alternative synthesis route for CDP-diacylglycerol that takes place in the endoplasmic reticulum. This second route may supplement this pathway. All membrane-localized enzymes are coloured dark green in the image. First, dihydroxyacetone phosphate (or glycerone phosphate) from glycolysis is used by the cytosolic enzyme glycerol-3-phosphate dehydrogenase [NAD(+)] to synthesize sn-glycerol 3-phosphate. Second, the mitochondrial outer membrane enzyme glycerol-3-phosphate acyltransferase esterifies an acyl-group to the sn-1 position of sn-glycerol 3-phosphate to form 1-acyl-sn-glycerol 3-phosphate (lysophosphatidic acid or LPA). Third, the enzyme 1-acyl-sn-glycerol-3-phosphate acyltransferase converts LPA into phosphatidic acid (PA or 1,2-diacyl-sn-glycerol 3-phosphate) by esterifying an acyl-group to the sn-2 position of the glycerol backbone. PA is then transferred to the inner mitochondrial membrane to continue cardiolipin synthesis. Fourth, magnesium-dependent phosphatidate cytidylyltransferase catalyzes the conversion of PA into CDP-diacylglycerol. Fifth, CDP-diacylglycerol--glycerol-3-phosphate 3-phosphatidyltransferase synthesizes phosphatidylglycerophosphate (PGP). Sixth, phosphatidylglycerophosphatase and protein-tyrosine phosphatase dephosphorylates PGP to form phosphatidylglycerol (PG). Last, cardiolipin synthase catalyzes the synthesis of cardiolipin by transferring a phosphatidyl group from a second CDP-diacylglycerol to PG. It requires a divalent metal cation cofactor.

Reactions among these elements:
1. Cytidine triphosphate + PA(22:6(4Z,7Z,10Z,13Z,16Z,19Z)/16:0) => Pyrophosphate + CDP-DG(22:6(4Z,7Z,10Z,13Z,16Z,19Z)/16:0); enzyme: Phosphatidate cytidylyltransferase 2 (CDS2)
2. Dihydroxyacetone phosphate + NADH => Glycerol 3-phosphate + NAD; enzyme: Glycerol-3-phosphate dehydrogenase [NAD(+)], cytoplasmic (GPD1)
3. CDP-DG(22:6(4Z,7Z,10Z,13Z,16Z,19Z)/16:0) + Glycerol 3-phosphate => PGP(22:6(4Z,7Z,10Z,13Z,16Z,19Z)/16:0) + Cytidine monophosphate; enzyme: CDP-diacylglycerol--glycerol-3-phosphate 3-phosphatidyltransferase, mitochondrial (PGS1)
4. Docosahexaenoyl-CoA + Glycerol 3-phosphate => Coenzyme A + LysoPA(22:6(4Z,7Z,10Z,13Z,16Z,19Z)/0:0); enzyme: Glycerol-3-phosphate acyltransferase (GPAM)

Proteins:
Glycerol-3-phosphate dehydrogenase [NAD(+)], cytoplasmic (GPD1, P21695); 1-Acyl-sn-glycerol-3-phosphate acyltransferase epsilon (AGPAT5, Q9NUQ2); Phosphatidate cytidylyltransferase 2 (CDS2, O95674); CDP-diacylglycerol--glycerol-3-phosphate 3-phosphatidyltransferase, mitochondrial (PGS1, Q32NB8); Phosphatidylglycerophosphatase and protein-tyrosine phosphatase 1 (PTPMT1, Q8WUK0); Cardiolipin synthase (CRLS1, Q9UJA2); Glycerol-3-phosphate acyltransferase

Genes in the diagram:
GPAM

Metabolites:
CDP-DG(14:0/18:1(9Z)); CDP-DG(22:6(4Z,7Z,10Z,13Z,16Z,19Z)/16:0); Coenzyme A; Cytidine monophosphate; Cytidine triphosphate; Dihydroxyacetone phosphate; Docosahexaenoyl-CoA; Glycerol 3-phosphate; Hydrogen Ion; LysoPA(22:6(4Z,7Z,10Z,13Z,16Z,19Z)/0:0); NAD; NADH; PA(22:6(4Z,7Z,10Z,13Z,16Z,19Z)/16:0); PG(16:0/16:0); PGP(22:6(4Z,7Z,10Z,13Z,16Z,19Z)/16:0); Phosphate; Pyrophosphate; Water

References:
PMID 16678169, PMID 21173190, PMID 22409430, PMID 16460752, PMID 24549054, PMID 7772607, PMID 14702039, PMID 17974005